One subsystem of 1338 (emmaatlls/git_repository_emma), a genome-scale metabolic model of an organism or community that the file does not name: 3 reactions and 6 genes.
The model file names no subsystems; reactions are grouped by the subsystem or pathway that their identifiers have in BiGG, VMH, KEGG or MetaCyc, so a group may be only a fragment of its pathway.

reaction | equation | compartment | EC | gene rule | PMID
Acid phosphatase (FMN) | FMN C17H19N4O9P + H2O → Phosphate + Riboflavin C17H20N4O6 | cytosol | 3.1.3.102, 3.1.3.2 | JHFHOD_00792 or JHFHOD_03921 or JHFHOD_03943 or JHFHOD_05684 | -
GTP cyclohydrolase II | GTP + 3 H2O → 2 5 Diamino 6 hydroxy 4 5 phosphoribosylamino pyrimidine + Formate + 2 H+ + Diphosphate | cytosol | - | JHFHOD_00949 | -
Diaminohydroxyphosphoribosylaminopyrimidine deaminase | 2 5 Diamino 6 hydroxy 4 5 phosphoribosylamino pyrimidine + H2O + H+ → 5-Amino-6-(5'-phosphoribosylamino)uracil + Ammonium | cytosol | - | JHFHOD_04485 | -

Genes: JHFHOD_00792, JHFHOD_03921, JHFHOD_03943, JHFHOD_05684, JHFHOD_04485, JHFHOD_00949

Subsystem: Riboflavin metabolism